Starch and sucrose metabolism in Sinorhizobium meliloti 1021
Subsystem of Sinorhizobium_meliloti_1021_SEED_model (Unsaif/metabolic_modelling_advancements), a genome-scale metabolic model of Sinorhizobium meliloti 1021. It holds 10 reactions and 9 genes.
The model file names no subsystems; reactions are grouped by the subsystem or pathway that their identifiers have in BiGG, VMH, KEGG or MetaCyc, so a group may be only a fragment of its pathway.

1. Maltose alpha-D-glucosylmutase (rxn01134_c0), EC 5.4.99.16
   Maltose <-> TRHL  (cytosol_0)
   Genes: smb20099

2. CTP:D-glucose-1-phosphate cytidylyltransferase (rxn00702_c0), EC 2.7.7.33
   Glucose-1-phosphate + CTP <-> PPi + CDP-glucose  (cytosol_0)
   Genes: smb21416 or smb21059 or smb21058

3. ATP:alpha-D-glucose-1-phosphate adenyltransferase (rxn00695_c0), EC 2.7.7.27
   ATP + Glucose-1-phosphate <-> ADPglucose + PPi  (cytosol_0)
   Genes: smc03923

4. alpha D Glucoside glucohydrolase maltose (rxn00022m_c0), EC 3.2.1.20
   Maltose + H2O -> 2 D-Glucose  (cytosol_0)
   Genes: smc01532 or smc03064

5. UDP-D-glucuronate carboxy-lyase (rxn01007), EC 4.1.1.35
   H+ + UDPglucuronate <-> CO2 + UDP-xylose  (cytosol_0)
   Genes: smb20458

6. Trehalose-6-phosphate phosphohydrolase (rxn02004), EC 3.1.3.12
   H2O + Trehalose 6-phosphate -> Phosphate + H+ + TRHL  (cytosol_0)
   Genes: unknown gene

7. alpha D Glucoside glucohydrolase sucrose (rxn00022s_c0), EC 3.2.1.20
   Sucrose + H2O -> D-Glucose + D-Fructose  (cytosol_0)
   Genes: smc01532 or smc03064

8. cellobiose glucohydrolase (rxn00020c_c0), EC 3.2.1.21
   H2O + CELB <-> 2 beta-D-Glucose  (cytosol_0)
   Genes: smc03160

9. gentiobiose glucohydrolase (rxn00020g_c0), EC 3.2.1.21
   H2O + Gentiobiose <-> 2 beta-D-Glucose  (cytosol_0)
   Genes: smc03160

10. salicin glucohydrolase (rxn00020s_c0), EC 3.2.1.21
   H2O + Salicin <-> beta-D-Glucose + SALC  (cytosol_0)
   Genes: smc03160

Genes: smb20099, smb21416, smb21059, smb21058, smc03923, smc01532, smc03064, smb20458, smc03160